Reactions with no subsystem in Lachnoclostridium phytofermentans ISDg (part 1 of 2)
Subsystem of KBase model GCF_000018685.1, a genome-scale metabolic model of Lachnoclostridium phytofermentans ISDg. It holds 228 reactions and 184 genes.

- CoA + Myristoyl-ACP <=> Myristoyl-CoA + ACP in the cytosol. [Acyl-carrier-protein] acetyltransferase, encoded by CPHY_RS02830.
- Glycerol-3-phosphate + Myristoyl-CoA => CoA + 1-tetradecanoyl-sn-glycerol 3-phosphate in the cytosol. myristoyl-glycerol-3-phosphate O-acyltransferase (EC 2.3.1.15), encoded by CPHY_RS12340 and CPHY_RS09795 and CPHY_RS12635.
- H+ + Myristoyl-CoA + 1-tetradecanoyl-sn-glycerol 3-phosphate => CoA + 1,2-ditetradecanoyl-sn-glycerol 3-phosphate in the cytosol. myristoyl-1-acylglycerol-3-phosphate O-acyltransferase (EC 2.3.1.51), encoded by CPHY_RS01275 and CPHY_RS19605 and CPHY_RS10040.
- CoA + H+ + Octodecanoyl-ACP <=> strcoa + ACP in the cytosol. stearyl-ACP:[acyl-carrier-protein] transferase (EC 2.3.1.3), encoded by CPHY_RS02830.
- H+ + strcoa + 1-octadecanoyl-sn-glycerol 3-phosphate => CoA + 1,2-dioctadecanoyl-sn-glycerol 3-phosphate in the cytosol. stearoyl-1-acylglycerol-3-phosphate O-acyltransferase (EC 2.3.1.51), encoded by CPHY_RS01275 and CPHY_RS19605 and CPHY_RS10040.
- CoA + 2 H+ + 13-methyl-tetra-decanoyl-ACP <=> fa3coa + ACP in the cytosol. 13-methyl-tetra-decanoyl-ACP:[acyl-carrier-protein] transferase (EC 2.3.1.0), encoded by CPHY_RS02830.
- Glycerol-3-phosphate + fa3coa => CoA + 1-isopentadecanoyl-sn-glycerol 3-phosphate in the cytosol. isopentadecanoyl-glycerol-3-phosphate O-acyltransferase (EC 2.3.1.15), encoded by CPHY_RS12340 and CPHY_RS09795 and CPHY_RS12635.
- fa3coa + 1-isopentadecanoyl-sn-glycerol 3-phosphate => CoA + H+ + 1,2-diisopentadecanoyl-sn-glycerol 3-phosphate in the cytosol. isopentadecanoyl-1-acylglycerol-3-phosphate O-acyltransferase (EC 2.3.1.51), encoded by CPHY_RS01275 and CPHY_RS19605 and CPHY_RS10040.
- CTP + 1,2-diisopentadecanoyl-sn-glycerol 3-phosphate <=> PPi + H+ + CDP-1,2-diisopentadecanoylglycerol in the cytosol. isopentadecanoyl-phosphatidate cytidylyltransferase (EC 2.7.7.41), encoded by CPHY_RS13540.
- Glycerol-3-phosphate + CDP-1,2-diisopentadecanoylglycerol <=> CMP + Diisopentadecanoylphosphatidylglycerophosphate in the cytosol. isopentadecanoyl-CDPdiacylglycerol:sn-glycerol-3-phosphate 3-phosphatidyltransferase (EC 2.7.8.5), encoded by CPHY_RS08360 and CPHY_RS12670.
- L-Serine + CDP-1,2-diisopentadecanoylglycerol => CMP + 2 H+ + Diisopentadecanoylphosphatidylserine in the cytosol. isopentadecanoyl-CDPdiacylglycerol-serine O-phosphatidyltransferase (EC 2.7.8.8), encoded by CPHY_RS10140.
- 2 H+ + Diisopentadecanoylphosphatidylserine <=> CO2 + Diisopentadecanoylphosphatidylethanolamine in the cytosol. isopentadecanoyl-phosphatidylserine decarboxylase (EC 4.1.1.65), encoded by CPHY_RS10145.
- 2-Methylbutyryl-CoA + ACP <=> CoA + H+ + 2-methylbutyryl-ACP in the cytosol. 2-methylbutanoyl-CoA:[acyl-carrier-protein] transferase (EC 2.3.1.0), encoded by CPHY_RS02830.
- Malonyl-acyl-carrierprotein- + 2-methylbutyryl-ACP => CO2 + ACP + 4-methyl-3-oxo-hexanoyl-ACP in the cytosol. 4-methyl-3-oxo-hexanoyl-ACP:malonyl-[acyl-carrier-protein] C-acyltransferase (decarboxylating) (EC 2.3.1.0), encoded by CPHY_RS02840.
- Isobutyryl-CoA + ACP <=> CoA + H+ + isobutyryl-ACP in the cytosol. 2-methylpropionyl-CoA:[acyl-carrier-protein] transferase (EC 2.3.1.0), encoded by CPHY_RS02830.
- Malonyl-acyl-carrierprotein- + isobutyryl-ACP => CO2 + ACP + 4-methyl-3-oxo-pentanoyl-ACP in the cytosol. 2-methylpropionyl-ACP:malonyl-[acyl-carrier-protein] C-acyltransferase (decarboxylating) (EC 2.3.1.0), encoded by CPHY_RS02840.
- CoA + 2 H+ + 14-methyl-hexa-decanoyl-ACP <=> fa12coa + ACP in the cytosol. 14-methyl-hexa-decanoyl-ACP:[acyl-carrier-protein] transferase (EC 2.3.1.0), encoded by CPHY_RS02830.
- fa12coa + 1-anteisoheptadecanoyl-sn-glycerol 3-phosphate => CoA + H+ + 1,2-dianteisoheptadecanoyl-sn-glycerol 3-phosphate in the cytosol. anteisoheptadecanoyl-1-acylglycerol-3-phosphate O-acyltransferase (EC 2.3.1.51), encoded by CPHY_RS01275 and CPHY_RS19605 and CPHY_RS10040.
- CTP + 1,2-dianteisoheptadecanoyl-sn-glycerol 3-phosphate <=> PPi + H+ + CDP-1,2-dianteisoheptadecanoylglycerol in the cytosol. anteisoheptadecanoyl-phosphatidate cytidylyltransferase (EC 2.7.7.41), encoded by CPHY_RS13540.
- L-Serine + CDP-1,2-dianteisoheptadecanoylglycerol => CMP + 2 H+ + Dianteisoheptadecanoylphosphatidylserine in the cytosol. anteisoheptadecanoyl-CDPdiacylglycerol-serine O-phosphatidyltransferase (EC 2.7.8.8), encoded by CPHY_RS10140.
- 2 H+ + Dianteisoheptadecanoylphosphatidylserine <=> CO2 + Dianteisoheptadecanoylphosphatidylethanolamine in the cytosol. anteisoheptadecanoyl-phosphatidylserine decarboxylase (EC 4.1.1.65), encoded by CPHY_RS10145.
- 41.2914 ATP + 0.00793966 NAD + 0.00793966 NADP + 0.00793966 CoA + 0.00793966 FAD + 0.00793966 Pyridoxal phosphate + 0.00793966 S-Adenosyl-L-methionine + 0.261005 L-Glutamate + 0.00793966 Heme + 0.00793966 Mn2+ + 0.409331 Glycine + 0.00793966 Zn2+ + 0.267561 L-Alanine + 0.0424026 GTP + 0.323695 L-Lysine + 0.148326 L-Aspartate + 0.00793966 GSH + 0.00793966 Sulfate + 0.193398 L-Arginine + 0.0261242 CTP + 0.261005 L-Glutamine + 0.216753 L-Serine + 0.00793966 TPP + 0.00793966 Cu2+ + 0.113498 L-Methionine + 0.0282247 UTP + 0.00793966 Ca2+ + 0.0544956 L-Tryptophan + 0.176189 L-Phenylalanine + 41.257 H+ + 0.11104 L-Tyrosine + 0.056954 L-Cysteine + 0.00793966 Tetrahydrofolate + 0.00793966 Cl- + 0.34746 L-Leucine + 0.0173897 dATP + 0.00793966 Putrescine + 0.0819482 L-Histidine + 0.161028 L-Proline + 0.148326 L-Asparagine + 0.00793966 Co2+ + 0.307716 L-Valine + 0.186842 L-Threonine + 0.00793966 Calomide + 0.00793966 10-Formyltetrahydrofolate + 0.00793966 K+ + 0.00793966 Riboflavin + 0.00948775 dGTP + 0.00793966 Mg + 0.00793966 Spermidine + 0.270429 L-Isoleucine + 0.00793966 5-Methyltetrahydrofolate + 0.00948775 dCTP + 0.0173897 TTP + 0.00793966 Siroheme + 0.00180606 Bactoprenyl diphosphate + 0.00793966 Fe2+ + 0.00793966 fe3 + 0.00180606 tcam + 0.00793966 ACP + 0.00793966 2-Demethylmenaquinone 8 + 0.00793966 Menaquinone 8 + 0.00858713 phosphatidylethanolamine dioctadecanoyl + 0.00858713 Phosphatidylglycerol dioctadecanoyl + 0.00793966 Ubiquinone-8 + 0.00180606 Peptidoglycan polymer (n subunits) + 0.00180606 glycerol teichoic acid (n=45), linked, unsubstituted + 0.00180606 glycerol teichoic acid (n=45), linked, D-ala substituted + 0.00180606 glycerol teichoic acid (n=45), linked, glucose substituted + 0.00858713 Diisoheptadecanoylphosphatidylethanolamine + 0.00858713 Dianteisoheptadecanoylphosphatidylethanolamine + 0.00858713 Diisoheptadecanoylphosphatidylglycerol + 0.00858713 Dianteisoheptadecanoylphosphatidylglycerol + 0.00180606 Stearoyllipoteichoic acid (n=24), linked, unsubstituted + 0.00180606 Isoheptadecanoyllipoteichoic acid (n=24), linked, unsubstituted + 0.00180606 Anteisoheptadecanoyllipoteichoic acid (n=24), linked, unsubstituted + 0.00180606 Stearoyllipoteichoic acid (n=24), linked, glucose substituted + 0.00180606 Isoheptadecanoyllipoteichoic acid (n=24), linked, glucose substituted + 0.00180606 Anteisoheptadecanoyllipoteichoic acid (n=24), linked, glucose substituted + 0.00180606 Stearoyllipoteichoic acid (n=24), linked, N-acetyl-D-glucosamine + 0.00180606 Isoheptadecanoyllipoteichoic acid (n=24), linked, N-acetyl-D-glucosamine + 0.00180606 Anteisoheptadecanoyllipoteichoic acid (n=24), linked, N-acetyl-D-glucosamine + 0.00180606 Stearoyllipoteichoic acid (n=24), linked, D-alanine substituted + 0.00180606 Isoheptadecanoyllipoteichoic acid (n=24), linked, D-alanine substituted + 0.00180606 Anteisoheptadecanoyllipoteichoic acid (n=24), linked, D-alanine substituted + 0.00858713 Stearoylcardiolipin (B. subtilis) + 0.00858713 Isoheptadecanoylcardiolipin (B. subtilis) + 0.00858713 Anteisoheptadecanoylcardiolipin (B. subtilis) + Protein biosynthesis + DNA replication + RNA transcription => 45.354 H2O + 41.257 ADP + 41.2491 Phosphate + 0.184901 PPi + 0.00793966 Dimethylbenzimidazole + 0.00793966 Cobinamide + Biomass + 0.00793966 apo-ACP + 0.00722423 Peptidoglycan polymer (n-1 subunits) in the cytosol. GramPositiveBiomass auto biomass, no gene assigned.
- Undecaprenyl-diphospho-N-acetylmuramoyl--N-acetylglucosamine-L-ala-D-glu-meso-2-6-diaminopimeloyl-D-ala-D-ala + Peptidoglycan polymer (n-1 subunits) <=> Bactoprenyl diphosphate + Peptidoglycan polymer (n subunits) in the cytosol. Peptidoglycan subunit synthesis, encoded by CPHY_RS02730 and CPHY_RS02735 and CPHY_RS08390.
- Prenol-45n teichoic acid-glucose substituted + Peptidoglycan polymer (n-1 subunits) => H+ + Undecaprenylphosphate + glycerol teichoic acid (n=45), linked, glucose substituted in the cytosol. Teichoic acid (glucose substituted) export (EC 3.6.3.40), no gene assigned.
- Prenol-45n teichoic acid + Peptidoglycan polymer (n-1 subunits) => H+ + Undecaprenylphosphate + glycerol teichoic acid (n=45), linked, unsubstituted in the cytosol. Teichoic acid (unsubstituted) export (EC 3.6.3.40), no gene assigned.
- Prenol-45n teichoic acid-alanine substituted + Peptidoglycan polymer (n-1 subunits) => H+ + Undecaprenylphosphate + glycerol teichoic acid (n=45), linked, D-ala substituted in the cytosol. Teichoic acid (D-alanine substituted) export (EC 3.6.3.40), no gene assigned.
- Glycerol-3-phosphate + CDP-1,2-dianteisoheptadecanoylglycerol <=> CMP + Dianteisoheptadecanoylphosphatidylglycerophosphate in the cytosol. anteisoheptadecanoyl-CDPdiacylglycerol:sn-glycerol-3-phosphate 3-phosphatidyltransferase (EC 2.7.8.5), encoded by CPHY_RS08360 and CPHY_RS12670.
- H2O + Dianteisoheptadecanoylphosphatidylglycerophosphate => Phosphate + H+ + Dianteisoheptadecanoylphosphatidylglycerol in the cytosol. anteisoheptadecanoyl-Phosphatidylglycerophosphate phosphohydrolase (EC 3.1.3.27), no gene assigned.
- 2 Dianteisoheptadecanoylphosphatidylglycerol <=> Glycerol + Anteisoheptadecanoylcardiolipin (B. subtilis) in the cytosol. anteisoheptadecanoyl-cardiolipin synthase, encoded by CPHY_RS12685 and CPHY_RS06965.
- 2 Phosphatidylglycerol dioctadecanoyl <=> Glycerol + Stearoylcardiolipin (B. subtilis) in the cytosol. stearoyl-cardiolipin synthase, encoded by CPHY_RS12685 and CPHY_RS06965.
- 2 Diisoheptadecanoylphosphatidylglycerol <=> Glycerol + Isoheptadecanoylcardiolipin (B. subtilis) in the cytosol. isoheptadecanoyl-cardiolipin synthase, encoded by CPHY_RS12685 and CPHY_RS06965.
- 2 Phosphatidylglycerol ditetradecanoyl <=> Glycerol + Myristoylcardiolipin (B. subtilis) in the cytosol. myristoyl-cardiolipin synthase, encoded by CPHY_RS12685 and CPHY_RS06965.
- 2 Diisohexadecanoylphosphatidylglycerol <=> Glycerol + Isohexadecanoylcardiolipin (B. subtilis) in the cytosol. isohexadecanoyl-cardiolipin synthase, encoded by CPHY_RS12685 and CPHY_RS06965.
- 2 Diisopentadecanoylphosphatidylglycerol <=> Glycerol + Isopentadecanoylcardiolipin (B. subtilis) in the cytosol. isopentadecanoyl-cardiolipin synthase, encoded by CPHY_RS12685 and CPHY_RS06965.
- 2 Phosphatidylglycerol dihexadecanoyl <=> Glycerol + Palmitoylcardiolipin (B. subtilis) in the cytosol. palmitoyl-cardiolipin synthase, encoded by CPHY_RS12685 and CPHY_RS06965.
- 2 Diisotetradecanoylphosphatidylglycerol <=> Glycerol + Isotetradecanoylcardiolipin (B. subtilis) in the cytosol. isotetradecanoyl-cardiolipin synthase, encoded by CPHY_RS12685 and CPHY_RS06965.
- 2 Dianteisopentadecanoylphosphatidylglycerol <=> Glycerol + Anteisopentadecanoylcardiolipin (B. subtilis) in the cytosol. anteisopentadecanoyl-cardiolipin synthase, encoded by CPHY_RS12685 and CPHY_RS06965.
- H2O + 1,2-dianteisoheptadecanoyl-sn-glycerol 3-phosphate => Phosphate + H+ + 1,2-Dianteisoheptadecanoyl-sn-glycerol in the cytosol. anteisoheptadecanoyl-phosphatidic acid phosphatase (EC 3.1.3.4), no gene assigned.
- UDP-glucose + 1,2-Dianteisoheptadecanoyl-sn-glycerol <=> UDP + Monoglucosyl-1,2 dianteisoheptadecanoylglycerol in the cytosol. anteisoheptadecanoyl-UDP-glucosyltransferase (monoglucosyl), encoded by CPHY_RS09790.
- UDP-glucose + Monoglucosyl-1,2 dianteisoheptadecanoylglycerol <=> UDP + Diglucosyl-1,2 dianteisoheptadecanoylglycerol in the cytosol. anteisoheptadecanoyl-UDP-glucosyltransferase (diglucosyl), encoded by CPHY_RS09790.
- 24 CDPglycerol + Diglucosyl-1,2 dianteisoheptadecanoylglycerol <=> 24 CMP + 24 H+ + Anteisoheptadecanoyllipoteichoic acid (n=24), linked, unsubstituted in the cytosol. anteisoheptadecanoyl-lipoteichoic acid synthesis (n=24), linked, unsubstituted (EC 2.7.8.12), encoded by CPHY_RS01615 and CPHY_RS12075.
- 24 UDP-N-acetylglucosamine + Anteisoheptadecanoyllipoteichoic acid (n=24), linked, unsubstituted => 24 UDP + Anteisoheptadecanoyllipoteichoic acid (n=24), linked, N-acetyl-D-glucosamine in the cytosol. anteisoheptadecanoyl-lipoteichoic acid synthesis (n=24), linked, N-acetylglucosamine substituted (EC 2.7.8.-), no gene assigned.
- 24 UDP-glucose + Anteisoheptadecanoyllipoteichoic acid (n=24), linked, unsubstituted => 24 UDP + Anteisoheptadecanoyllipoteichoic acid (n=24), linked, glucose substituted in the cytosol. anteisoheptadecanoyl-lipoteichoic acid synthesis (n=24), linked, glucose substituted (EC 2.4.1.52), no gene assigned.
- 24 ATP + 24 D-Alanine + Anteisoheptadecanoyllipoteichoic acid (n=24), linked, unsubstituted => 24 PPi + 24 AMP + 48 H+ + Anteisoheptadecanoyllipoteichoic acid (n=24), linked, D-alanine substituted in the cytosol. anteisoheptadecanoyl-lipoteichoic acid synthesis (n=24), unlinked, D-alanine substituted, no gene assigned.
- Glycerol-3-phosphate + fa12coa => CoA + 1-anteisoheptadecanoyl-sn-glycerol 3-phosphate in the cytosol. anteisoheptadecanoyl-glycerol-3-phosphate O-acyltransferase (EC 2.3.1.15), encoded by CPHY_RS12340 and CPHY_RS09795 and CPHY_RS12635.
- CoA + 2 H+ + 12-methyl-tetra-decanoyl-ACP <=> fa4coa + ACP in the cytosol. 12-methyl-tetra-decanoyl-ACP:[acyl-carrier-protein] transferase (EC 2.3.1.0), encoded by CPHY_RS02830.
- Glycerol-3-phosphate + fa4coa => CoA + 1-anteisopentadecanoyl-sn-glycerol 3-phosphate in the cytosol. anteisopentadecanoyl-glycerol-3-phosphate O-acyltransferase (EC 2.3.1.15), encoded by CPHY_RS12340 and CPHY_RS09795 and CPHY_RS12635.
- fa4coa + 1-anteisopentadecanoyl-sn-glycerol 3-phosphate => CoA + H+ + 1,2-dianteisopentadecanoyl-sn-glycerol 3-phosphate in the cytosol. anteisopentadecanoyl-1-acylglycerol-3-phosphate O-acyltransferase (EC 2.3.1.51), encoded by CPHY_RS01275 and CPHY_RS19605 and CPHY_RS10040.
- CTP + 1,2-dianteisopentadecanoyl-sn-glycerol 3-phosphate <=> PPi + H+ + CDP-1,2-dianteisopentadecanoylglycerol in the cytosol. anteisopentadecanoyl-phosphatidate cytidylyltransferase (EC 2.7.7.41), encoded by CPHY_RS13540.
- L-Serine + CDP-1,2-dianteisopentadecanoylglycerol => CMP + 2 H+ + Dianteisopentadecanoylphosphatidylserine in the cytosol. anteisopentadecanoyl-CDPdiacylglycerol-serine O-phosphatidyltransferase (EC 2.7.8.8), encoded by CPHY_RS10140.
- 2 H+ + Dianteisopentadecanoylphosphatidylserine <=> CO2 + Dianteisopentadecanoylphosphatidylethanolamine in the cytosol. anteisopentadecanoyl-phosphatidylserine decarboxylase (EC 4.1.1.65), encoded by CPHY_RS10145.
- Glycerol-3-phosphate + CDP-1,2-dianteisopentadecanoylglycerol <=> CMP + Dianteisopentadecanoylphosphatidylglycerophosphate in the cytosol. anteisopentadecanoyl-CDPdiacylglycerol:sn-glycerol-3-phosphate 3-phosphatidyltransferase (EC 2.7.8.5), encoded by CPHY_RS08360 and CPHY_RS12670.
- CoA + 2 H+ + 12-methyl-tridecanoyl-ACP <=> fa1coa + ACP in the cytosol. 12-methyl-tridecanoyl-ACP:[acyl-carrier-protein] transferase (EC 2.3.1.0), encoded by CPHY_RS02830.
- fa1coa + 1-isotetradecanoyl-sn-glycerol 3-phosphate => CoA + H+ + 1,2-diisotetradecanoyl-sn-glycerol 3-phosphate in the cytosol. isotetradecanoyl-1-acylglycerol-3-phosphate O-acyltransferase (EC 2.3.1.51), encoded by CPHY_RS01275 and CPHY_RS19605 and CPHY_RS10040.
- CTP + 1,2-diisotetradecanoyl-sn-glycerol 3-phosphate <=> PPi + H+ + CDP-1,2-diisotetradecanoylglycerol in the cytosol. isotetradecanoyl-phosphatidate cytidylyltransferase (EC 2.7.7.41), encoded by CPHY_RS13540.
- L-Serine + CDP-1,2-diisotetradecanoylglycerol => CMP + 2 H+ + Diisotetradecanoylphosphatidylserine in the cytosol. isotetradecanoyl-CDPdiacylglycerol-serine O-phosphatidyltransferase (EC 2.7.8.8), encoded by CPHY_RS10140.
- 2 H+ + Diisotetradecanoylphosphatidylserine <=> CO2 + Diisotetradecanoylphosphatidylethanolamine in the cytosol. isotetradecanoyl-phosphatidylserine decarboxylase (EC 4.1.1.65), encoded by CPHY_RS10145.
- Glycerol-3-phosphate + CDP-1,2-diisotetradecanoylglycerol <=> CMP + Diisotetradecanoylphosphatidylglycerophosphate in the cytosol. isotetradecanoyl-CDPdiacylglycerol:sn-glycerol-3-phosphate 3-phosphatidyltransferase (EC 2.7.8.5), encoded by CPHY_RS08360 and CPHY_RS12670.
- Glycerol-3-phosphate + fa1coa => CoA + 1-isotetradecanoyl-sn-glycerol 3-phosphate in the cytosol. isotetradecanoyl-glycerol-3-phosphate O-acyltransferase (EC 2.3.1.15), encoded by CPHY_RS12340 and CPHY_RS09795 and CPHY_RS12635.
- CoA + 2 H+ + 15-methyl-hexa-decanoyl-ACP <=> fa11coa + ACP in the cytosol. 15-methyl-hexa-decanoyl-ACP:[acyl-carrier-protein] transferase (EC 2.3.1.0), encoded by CPHY_RS02830.
- Glycerol-3-phosphate + fa11coa => CoA + 1-isoheptadecanoyl-sn-glycerol 3-phosphate in the cytosol. isoheptadecanoyl-glycerol-3-phosphate O-acyltransferase (EC 2.3.1.15), encoded by CPHY_RS12340 and CPHY_RS09795 and CPHY_RS12635.
- fa11coa + 1-isoheptadecanoyl-sn-glycerol 3-phosphate => CoA + H+ + 1,2-diisoheptadecanoyl-sn-glycerol 3-phosphate in the cytosol. isoheptadecanoyl-1-acylglycerol-3-phosphate O-acyltransferase (EC 2.3.1.51), encoded by CPHY_RS01275 and CPHY_RS19605 and CPHY_RS10040.
- CTP + 1,2-diisoheptadecanoyl-sn-glycerol 3-phosphate <=> PPi + H+ + CDP-1,2-diisoheptadecanoylglycerol in the cytosol. isoheptadecanoyl-phosphatidate cytidylyltransferase (EC 2.7.7.41), encoded by CPHY_RS13540.
- L-Serine + CDP-1,2-diisoheptadecanoylglycerol => CMP + 2 H+ + Diisoheptadecanoylphosphatidylserine in the cytosol. isoheptadecanoyl-CDPdiacylglycerol-serine O-phosphatidyltransferase (EC 2.7.8.8), encoded by CPHY_RS10140.
- 2 H+ + Diisoheptadecanoylphosphatidylserine <=> CO2 + Diisoheptadecanoylphosphatidylethanolamine in the cytosol. isoheptadecanoyl-phosphatidylserine decarboxylase (EC 4.1.1.65), encoded by CPHY_RS10145.
- Glycerol-3-phosphate + CDP-1,2-diisoheptadecanoylglycerol <=> CMP + Diisoheptadecanoylphosphatidylglycerophosphate in the cytosol. isoheptadecanoyl-CDPdiacylglycerol:sn-glycerol-3-phosphate 3-phosphatidyltransferase (EC 2.7.8.5), encoded by CPHY_RS08360 and CPHY_RS12670.
- H2O + Diisoheptadecanoylphosphatidylglycerophosphate => Phosphate + H+ + Diisoheptadecanoylphosphatidylglycerol in the cytosol. isoheptadecanoyl-Phosphatidylglycerophosphate phosphohydrolase (EC 3.1.3.27), no gene assigned.
- H2O + 1,2-diisoheptadecanoyl-sn-glycerol 3-phosphate => Phosphate + H+ + 1,2-Diisoheptadecanoyl-sn-glycerol in the cytosol. isoheptadecanoyl-phosphatidic acid phosphatase (EC 3.1.3.4), no gene assigned.
- UDP-glucose + 1,2-Diisoheptadecanoyl-sn-glycerol <=> UDP + Monoglucosyl-1,2 diisoheptadecanoylglycerol in the cytosol. isoheptadecanoyl-UDP-glucosyltransferase (monoglucosyl), encoded by CPHY_RS09790.
- UDP-glucose + Monoglucosyl-1,2 diisoheptadecanoylglycerol <=> UDP + Diglucosyl-1,2 diisoheptadecanoylglycerol in the cytosol. isoheptadecanoyl-UDP-glucosyltransferase (diglucosyl), encoded by CPHY_RS09790.
- 24 CDPglycerol + Diglucosyl-1,2 diisoheptadecanoylglycerol <=> 24 CMP + 24 H+ + Isoheptadecanoyllipoteichoic acid (n=24), linked, unsubstituted in the cytosol. isoheptadecanoyl-lipoteichoic acid synthesis (n=24), linked, unsubstituted (EC 2.7.8.12), encoded by CPHY_RS01615 and CPHY_RS12075.
- 24 ATP + 24 D-Alanine + Isoheptadecanoyllipoteichoic acid (n=24), linked, unsubstituted => 24 PPi + 24 AMP + 48 H+ + Isoheptadecanoyllipoteichoic acid (n=24), linked, D-alanine substituted in the cytosol. isoheptadecanoyl-lipoteichoic acid synthesis (n=24), unlinked, D-alanine substituted, no gene assigned.
- 24 UDP-glucose + Isoheptadecanoyllipoteichoic acid (n=24), linked, unsubstituted => 24 UDP + Isoheptadecanoyllipoteichoic acid (n=24), linked, glucose substituted in the cytosol. isoheptadecanoyl-lipoteichoic acid synthesis (n=24), linked, glucose substituted (EC 2.4.1.52), no gene assigned.
- 24 UDP-N-acetylglucosamine + Isoheptadecanoyllipoteichoic acid (n=24), linked, unsubstituted => 24 UDP + Isoheptadecanoyllipoteichoic acid (n=24), linked, N-acetyl-D-glucosamine in the cytosol. isoheptadecanoyl-lipoteichoic acid synthesis (n=24), linked, N-acetylglucosamine substituted (EC 2.7.8.-), no gene assigned.
- CoA + 2 H+ + 14-methyl-pentadecanoyl-ACP <=> fa6coa + ACP in the cytosol. 14-methyl-pentadecanoyl-ACP:[acyl-carrier-protein] transferase (EC 2.3.1.0), encoded by CPHY_RS02830.
- fa6coa + 1-isohexadecanoyl-sn-glycerol 3-phosphate => CoA + H+ + 1,2-diisohexadecanoyl-sn-glycerol 3-phosphate in the cytosol. isohexadecanoyl-1-acylglycerol-3-phosphate O-acyltransferase (EC 2.3.1.51), encoded by CPHY_RS01275 and CPHY_RS19605 and CPHY_RS10040.
- CTP + 1,2-diisohexadecanoyl-sn-glycerol 3-phosphate <=> PPi + H+ + CDP-1,2-diisohexadecanoylglycerol in the cytosol. isohexadecanoyl-phosphatidate cytidylyltransferase (EC 2.7.7.41), encoded by CPHY_RS13540.
- L-Serine + CDP-1,2-diisohexadecanoylglycerol => CMP + 2 H+ + Diisohexadecanoylphosphatidylserine in the cytosol. isohexadecanoyl-CDPdiacylglycerol-serine O-phosphatidyltransferase (EC 2.7.8.8), encoded by CPHY_RS10140.
- 2 H+ + Diisohexadecanoylphosphatidylserine <=> CO2 + Diisohexadecanoylphosphatidylethanolamine in the cytosol. isohexadecanoyl-phosphatidylserine decarboxylase (EC 4.1.1.65), encoded by CPHY_RS10145.
- Glycerol-3-phosphate + CDP-1,2-diisohexadecanoylglycerol <=> CMP + Diisohexadecanoylphosphatidylglycerophosphate in the cytosol. isohexadecanoyl-CDPdiacylglycerol:sn-glycerol-3-phosphate 3-phosphatidyltransferase (EC 2.7.8.5), encoded by CPHY_RS08360 and CPHY_RS12670.
- Glycerol-3-phosphate + fa6coa => CoA + 1-isohexadecanoyl-sn-glycerol 3-phosphate in the cytosol. isohexadecanoyl-glycerol-3-phosphate O-acyltransferase (EC 2.3.1.15), encoded by CPHY_RS12340 and CPHY_RS09795 and CPHY_RS12635.
- Isovaleryl-CoA + ACP <=> CoA + H+ + isovaleryl-ACP in the cytosol. 3-methylbutanoyl-CoA:[acyl-carrier-protein] transferase (EC 2.3.1.0), encoded by CPHY_RS02830.
- Malonyl-acyl-carrierprotein- + isovaleryl-ACP => CO2 + ACP + 5-methyl-3-oxo-hexanoyl-ACP in the cytosol. 3-methylbutanoyl-ACP:malonyl-[acyl-carrier-protein] C-acyltransferase (decarboxylating) (EC 2.3.1.0), encoded by CPHY_RS02840.
- NADPH + H+ + 5-methyl-3-oxo-hexanoyl-ACP <=> NADP + 5-methyl-3-hydroxy-hexanoyl-ACP in the cytosol. 5-methyl-3-oxo-hexanoyl-ACP:NADP+ oxidoreductase (EC 1.1.1.0), encoded by CPHY_RS18740 and CPHY_RS09045 and CPHY_RS18765 and CPHY_RS02835.
- 5-methyl-3-hydroxy-hexanoyl-ACP => H2O + 5-methyl-trans-hex-2-enoyl-ACP in the cytosol. 5-methyl-3-hydroxy-hexanoyl-ACP hydro-lyase (EC 4.2.1.0), no gene assigned.
- NADH + H+ + 5-methyl-trans-hex-2-enoyl-ACP => NAD + 5-methyl-hexanoyl-ACP in the cytosol. 5-methyl-trans-hex-2-enoyl-ACP:NAD+ oxidoreductase (A-specific) (EC 1.3.1.0), no gene assigned.
- Malonyl-acyl-carrierprotein- + 5-methyl-hexanoyl-ACP => CO2 + ACP + 7-methyl-3-oxo-octanoyl-ACP in the cytosol. 5-methyl-hexanoyl-ACP:malonyl-[acyl-carrier-protein] C-acyltransferase (decarboxylating) (EC 2.3.1.0), encoded by CPHY_RS02840.
- NADPH + H+ + 7-methyl-3-oxo-octanoyl-ACP <=> NADP + 7-methyl-3-hydroxy-octanoyl-ACP in the cytosol. 7-methyl-3-oxo-octanoyl-ACP:NADP+ oxidoreductase (EC 1.1.1.0), encoded by CPHY_RS18740 and CPHY_RS02835 and CPHY_RS09045 and CPHY_RS18765.
- 7-methyl-3-hydroxy-octanoyl-ACP => H2O + 7-methyl-trans-oct-2-enoyl-ACP in the cytosol. 7-methyl-3-hydroxy-octanoyl-ACP hydro-lyase (EC 4.2.1.0), no gene assigned.
- NADH + H+ + 7-methyl-trans-oct-2-enoyl-ACP => NAD + 7-methyl-octanoyl-ACP in the cytosol. 7-methyl-trans-oct-2-enoyl-ACP:NAD+ oxidoreductase (A-specific) (EC 1.3.1.0), no gene assigned.
- Malonyl-acyl-carrierprotein- + 7-methyl-octanoyl-ACP => CO2 + ACP + 9-methyl-3-oxo-decanoyl-ACP in the cytosol. 7-methyl-octanoyl-ACP:malonyl-[acyl-carrier-protein] C-acyltransferase (decarboxylating) (EC 2.3.1.0), encoded by CPHY_RS02840.
- NADPH + H+ + 9-methyl-3-oxo-decanoyl-ACP <=> NADP + 9-methyl-3-hydroxy-decanoyl-ACP in the cytosol. 9-methyl-3-oxo-decanoyl-ACP:NADP+ oxidoreductase (EC 1.1.1.0), encoded by CPHY_RS02835 and CPHY_RS18740 and CPHY_RS09045 and CPHY_RS18765.
- 9-methyl-3-hydroxy-decanoyl-ACP => H2O + 9-methyl-trans-dec-2-enoyl-ACP in the cytosol. 9-methyl-3-hydroxy-decanoyl-ACP hydro-lyase (EC 4.2.1.0), no gene assigned.
- NADH + H+ + 9-methyl-trans-dec-2-enoyl-ACP => NAD + 9-methyl-decanoyl-ACP in the cytosol. 9-methyl-trans-dec-2-enoyl-ACP:NAD+ oxidoreductase (A-specific) (EC 1.3.1.0), no gene assigned.
- Malonyl-acyl-carrierprotein- + 9-methyl-decanoyl-ACP => CO2 + ACP + 11-methyl-3-oxo-dodecanoyl-ACP in the cytosol. 9-methyl-decanoyl-ACP:malonyl-[acyl-carrier-protein] C-acyltransferase (decarboxylating) (EC 2.3.1.0), encoded by CPHY_RS02840.
- NADPH + H+ + 11-methyl-3-oxo-dodecanoyl-ACP <=> NADP + 11-methyl-3-hydroxy-dodecanoyl-ACP in the cytosol. 11-methyl-3-oxo-dodecanoyl-ACP:NADP+ oxidoreductase (EC 1.1.1.0), encoded by CPHY_RS18740 and CPHY_RS02835 and CPHY_RS09045 and CPHY_RS18765.
- 11-methyl-3-hydroxy-dodecanoyl-ACP => H2O + 11-methyl-trans-dodec-2-enoyl-ACP in the cytosol. 11-methyl-3-hydroxy-dodecanoyl-ACP hydro-lyase (EC 4.2.1.0), no gene assigned.
- NADH + H+ + 11-methyl-trans-dodec-2-enoyl-ACP => NAD + 11-methyl-dodecanoyl-ACP in the cytosol. 11-methyl-trans-dodec-2-enoyl-ACP:NAD+ oxidoreductase (A-specific) (EC 1.3.1.0), no gene assigned.
- Malonyl-acyl-carrierprotein- + 11-methyl-dodecanoyl-ACP => CO2 + ACP + 13-methyl-3-oxo-tetra-decanoyl-ACP in the cytosol. 11-methyl-dodecanoyl-ACP:malonyl-[acyl-carrier-protein] C-acyltransferase (decarboxylating) (EC 2.3.1.0), encoded by CPHY_RS02840.
- NADPH + H+ + 13-methyl-3-oxo-tetra-decanoyl-ACP <=> NADP + 13-methyl-3-hydroxy-tetra-decanoyl-ACP in the cytosol. 13-methyl-3-oxo-tetra-decanoyl-ACP:NADP+ oxidoreductase (EC 1.1.1.0), encoded by CPHY_RS02835 and CPHY_RS18740 and CPHY_RS09045 and CPHY_RS18765.
- 13-methyl-3-hydroxy-tetra-decanoyl-ACP => H2O + 13-methyl-trans-tetra-dec-2-enoyl-ACP in the cytosol. 13-methyl-3-hydroxy-tetra-decanoyl-ACP hydro-lyase (EC 4.2.1.0), no gene assigned.
- NADH + H+ + 13-methyl-trans-tetra-dec-2-enoyl-ACP => NAD + 13-methyl-tetra-decanoyl-ACP in the cytosol. 13-methyl-trans-tetra-dec-2-enoyl-ACP:NAD+ oxidoreductase (A-specific) (EC 1.3.1.0), no gene assigned.
- Malonyl-acyl-carrierprotein- + 13-methyl-tetra-decanoyl-ACP => CO2 + ACP + 15-methyl-3-oxo-hexa-decanoyl-ACP in the cytosol. 13-methyl-tetra-decanoyl-ACP:malonyl-[acyl-carrier-protein] C-acyltransferase (decarboxylating) (EC 2.3.1.0), encoded by CPHY_RS02840.
- NADPH + H+ + 15-methyl-3-oxo-hexa-decanoyl-ACP <=> NADP + 15-methyl-3-hydroxy-hexa-decanoyl-ACP in the cytosol. 15-methyl-3-oxo-hexa-decanoyl-ACP:NADP+ oxidoreductase (EC 1.1.1.0), encoded by CPHY_RS02835 and CPHY_RS18740 and CPHY_RS09045 and CPHY_RS18765.